Cardiolipin Biosynthesis CL(14:0/14:0/16:1(9Z)/20:1(11Z)) (PW008196)

Organism: Saccharomyces cerevisiae S288C
Source: YMDB

Proteins:
Probable 1-acyl-sn-glycerol-3-phosphate acyltransferase (SLC1, YDL052C, P33333); Glycerol-3-phosphate O-acyltransferase 1 (GPT1, YBL011W, P32784); Glycerol-3-phosphate O-acyltransferase 2 (GPT2, YKR067W, P36148); Lysophospholipid acyltransferase (ALE1, YOR175C, Q08548); CDP-diacylglycerol--glycerol-3-phosphate 3-phosphatidyltransferase (PGS1, YCL004W, P25578); Phosphatidate cytidylyltransferase (CDS1, YBR029C, P38221); Cardiolipin synthase (CRD1, YDL142C, Q07560); Lipase 5 (TGL5, YOR081C, Q12043); Lipase 4 (TGL4, YKR089C, P36165); Phosphatidylglycerophosphatase GEP4, mitochondrial (GEP4, YHR100C, P38812); Taz1p (N1NWI7); Cld1p (N1P9W4); Mitochondrial distribution and morphology protein 35 (MDM35, YKL053C-A, O60200); Mitochondrial distribution and morphology protein 10 (MDM10, YAL010C, P18409); Maintenance of mitochondrial morphology protein 1 (MMM1, YLL006W, P41800); Mitochondrial distribution and morphology protein 34 (MDM34, YGL219C, P53083); Phosphatidate cytidylyltransferase, mitochondrial (TAM41, YGR046W, P53230); Protein UPS1, mitochondrial (UPS1, YLR193C, Q05776); Lysophosphatidic acid:oleoyl-CoA acyltransferase 1 (LOA1, YPR139C, Q06508); Mitochondrial distribution and morphology protein 12 (MDM12, YOL009C, Q92328)

Metabolites:
Coenzyme A; Glycerol 3-phosphate; Pyrophosphate; LPA(16:0/0:0); Cytidine triphosphate; Palmityl-CoA; Dihydroxyacetone phosphate; Cytidine monophosphate; NADPH; NADP; hexadec-2-enoyl-CoA; palmitoyl-CoA; hydron; water; phosphate; PA(16:0/16:1(9Z)); CL(14:0/14:0/16:1(9Z)/20:1(11Z)); 1-MLCL(0:0/14:0/14:0/16:1(9Z)); 2-MLCL(14:0/14:0/16:1(9Z)/0:0); CDP-DG(14:0/14:0); CDP-DG(16:1(9Z)/20:1(11Z)); PA(14:0/14:0); PG(14:0/14:0); Glycerone phosphate; PGP(14:0/14:0)

Reactions of these enzymes among the pathway's metabolites:
1. PA(14:0/14:0) + hydron + Cytidine triphosphate => Pyrophosphate + CDP-DG(14:0/14:0); enzyme: Phosphatidate cytidylyltransferase (CDS1), Phosphatidate cytidylyltransferase, mitochondrial (TAM41)
2. CDP-DG(14:0/14:0) + Glycerol 3-phosphate => PGP(14:0/14:0) + hydron + Cytidine monophosphate; enzyme: CDP-diacylglycerol--glycerol-3-phosphate 3-phosphatidyltransferase (PGS1)
3. PGP(14:0/14:0) + water => phosphate + PG(14:0/14:0); enzyme: Phosphatidylglycerophosphatase GEP4, mitochondrial (GEP4)
4. PG(14:0/14:0) + CDP-DG(16:1(9Z)/20:1(11Z)) => Cytidine monophosphate + Hydrogen Ion + CL(14:0/14:0/16:1(9Z)/20:1(11Z)); enzyme: Cardiolipin synthase (CRD1)
5. CL(14:0/14:0/16:1(9Z)/20:1(11Z)) => 1-MLCL(0:0/14:0/14:0/16:1(9Z)); enzyme: Cld1p (N1P9W4)
6. 2-MLCL(14:0/14:0/16:1(9Z)/0:0) => CL(14:0/14:0/16:1(9Z)/20:1(11Z)); enzyme: Taz1p (N1NWI7)